Pathway: beta-Lactam resistance - Ralstonia solanacearum CMR15
KEGG pathway rsm01501
Organism: Ralstonia solanacearum CMR15 (Prokaryotes > Bacteria > Betaproteobacteria > Ralstonia)
Genes are placed on KEGG's reference pathway by orthology. The organism may not use every step.
Class: Human Diseases > Drug resistance: antimicrobial

The beta-lactam antibiotics are the most widely used group of antibiotics, which exert their effect by interfering with the structural crosslinking of peptidoglycans in bacterial cell walls. Over the past decades, a rapid increase in the number of beta-lactam-resistant clinical isolates is observed. Bacterial resistance to beta-lactam antibiotics can be achieved by any of the following strategies: producing inactivating enzymes called beta-lactamases, altering the beta-lactam targets of penicillin-binding proteins (PBPs), reducing transport of beta-lactams into the periplasmic space via changes in porins, and using the mechanisms for exclusion of beta-lactams by way of efflux pumps. Resistance may result from intrinsic properties of organisms, through gene mutations, and through plasmid- and transposon-specified genes.

## Interactions and regulation (reference wiring, genes placed by orthology)
- CMR15_mp10032 [oxa] inhibits beta-Lactam antibiotics.
- beta-Lactam antibiotics inhibits mrcA, mrdA, ftsI and the complex of acrB/CMR15_mp30118 [acrB]/CMR15_mp30241 [acrB] + acrA group (acrA, CMR15_mp10792 [acrA], CMR15_mp30117 [acrA], CMR15_mp30242 [acrA]) + tolC group (tolC, CMR15_mp10265 [tolC], CMR15_mp30122 [tolC], CMR15_20500 [oprM], CMR15_30904 [oprM], CMR15_mp10790 [oprM], CMR15_mp20305 [oprM]).
- beta-Lactam antibiotics indirectly activates ampG.
- ampG indirectly activates nagZ.

## Genes
- ampG (CMR15_30757): muropeptide transport protein (MFS family) [K08218]
- nagZ (CMR15_20186): Beta-hexosaminidase; N-acetyl-beta-glucosaminidase; Beta-N-acetylhexosaminidase [K01207; EC 3.2.1.52]
- acrA (CMR15_30902): component of acridine efflux pump, multidrug efflux system [K03585]
- CMR15_mp10792: Multidrug resistance protein [K03585]
- CMR15_mp30117: putative Secretion protein HlyD [K03585]
- CMR15_mp30242: putative multidrug resistance protein mdtA precursor (Multidrug transporter mdtA) [K03585]
- acrB (CMR15_30903): component of acridine efflux pump, multidrug efflux system [K18138]
- acrB (CMR15_mp10791): component of acridine efflux pump, multidrug efflux system [K18138]
- CMR15_mp30118: putative Acriflavin resistance/Multidrug efflux transporter AcrB [K18138]
- CMR15_mp30241: putative transport transmembrane protein [K18138]
- CMR15_20500: putative outer membrane protein [K18139]
- CMR15_30904: putative outer membrane protein (Probable drug efflux lipoprotein) [K18139]
- CMR15_mp10790: outer membrane drug efflux lipoprotein [K18139]
- CMR15_mp20305: putative outer membrane chanel lipoprotein transmembrane [K18139]
- tolC (CMR15_30224): Type I secretion outer membrane protein, TolC [K12340]
- CMR15_mp10265: putative Outer membrane efflux protein precursor [K12340]
- CMR15_mp30122: putative outer membrane efflux protein [K12340]
- mrcA (CMR15_10419): fused penicillin-binding protein 1a: transglycosylase (N-terminal); transpeptidase (C-terminal) [K05366; EC 2.4.99.28, 3.4.16.4]
- mrdA (CMR15_30840): Peptidoglycan glycosyltransferase (penicillin-binding protein 2) [K05515; EC 3.4.16.4]
- ftsI (CMR15_10565): division-specific transpeptidase, penicillin-binding protein 3 [K03587; EC 3.4.16.4]
- CMR15_mp10032: putative oxacillin hydrolase (Class-d beta-lactamase) signal peptide protein [K17838; EC 3.5.2.6]
- [EC:3.5.2.6]
